Path2Models BMID000000142785: Tropane, piperidine and pyridine alkaloid biosynthesis
Organism: Enterococcus faecium DO
1 reaction and 1 gene.
The model assigns no subsystems; reactions are grouped by the KEGG pathway of their KEGG reaction, so a group may be only a fragment of its pathway. Arrows are two-way because the pipeline did not curate directions.

- 2-oxoglutarate + L-phenylalanine <=> keto-phenylpyruvate + L-glutamate in the intracellular. L-Phenylalanine:2-oxoglutarate aminotransferase (EC 2.6.1.1, 2.6.1.24, 2.6.1.42, 2.6.1.5, 2.6.1.57, 2.6.1.58, 2.6.1.60, 2.6.1.7, 2.6.1.9), encoded by MetaCyc_GAK_1700_MONOMER.